Lactobacillus plantarum strain NCU116 (Tjmoutinho/Lactobacillus): Amino sugar and nucleotide sugar metabolism
Organism: Lactiplantibacillus plantarum
16 reactions and 20 genes.
The model file names no subsystems; reactions are grouped by the subsystem or pathway that their identifiers have in BiGG, VMH, KEGG or MetaCyc, so a group may be only a fragment of its pathway.

1. N-Acetylneuraminate pyruvate-lyase (N-acetyl-D-mannosamine-forming), EC 2.7.1.59, 4.1.3.3, 4.2.1.66
   Neu5Ac ⇌ Pyruvate + N-Acetyl-D-mannosamine  (cytosol)
   Genes: 1590_._269_._peg_._1230 or 1590_._269_._peg_._1230

2. ATP:N-acyl-D-mannosamine 6-phosphotransferase, EC 2.7.1.60
   ATP + N-Acetyl-D-mannosamine ⇌ ADP + H+ + N-Acetylmannosamine 6-phosphate  (cytosol)
   Genes: 1590_._269_._peg_._1174 or 1590_._269_._peg_._1231 or 1590_._269_._peg_._1734

3. N-Acetyl-D-glucosamine 6-phosphate 2-epimerase, EC 5.1.3.9
   N-Acetyl-D-glucosamine 6-phosphate ⇌ N-Acetylmannosamine 6-phosphate  (cytosol)
   Genes: 1590_._269_._peg_._1229

4. ATP:L-arabinose 1-phosphotransferase, EC 2.7.1.46
   ATP + L-Arabinose ⇌ ADP + H+ + beta-L-Arabinose 1-phosphate  (cytosol)
   Genes: 1590_._269_._peg_._1207

5. CDP-3,6-dideoxy-D-glucose 2-epimerase, EC 5.1.3.10
   CDPparatose ⇌ CDPtyvelose  (cytosol)
   Genes: 1590_._269_._peg_._172

6. N-Acetyl-D-glucosamine-6-phosphate amidohydrolase, EC 3.5.1.25
   H2O + N-Acetyl-D-glucosamine 6-phosphate ⇌ Acetate + D-Glucosamine phosphate  (cytosol)
   Genes: 1590_._269_._peg_._642

7. D-glucosamine-6-phosphate aminohydrolase (ketol isomerizing), EC 3.5.99.6
   H2O + D-Glucosamine phosphate → NH3 + D-fructose-6-phosphate  (cytosol)
   Genes: 1590_._269_._peg_._916

8. D-Glucosamine 1-phosphate 1,6-phosphomutase, EC 5.4.2.10
   D-Glucosamine1-phosphate ⇌ D-Glucosamine phosphate  (cytosol)
   Genes: 1590_._269_._peg_._475

9. UDP-N-acetylmuramate:NADP+ oxidoreductase, EC 1.1.1.158, 1.3.1.98
   NADP + UDP-MurNAc ⇌ NADPH + H+ + UDP-N-acetylglucosamine enolpyruvate  (cytosol)
   Genes: 1590_._269_._peg_._481

10. Phosphoenolpyruvate:UDP-N-acetyl-D-glucosamine 1-carboxyvinyl-transferase, EC 2.5.1.7
   UDP-N-acetylglucosamine + Phosphoenolpyruvate ⇌ Phosphate + UDP-N-acetylglucosamine enolpyruvate  (cytosol)
   Genes: 1590_._269_._peg_._2218 or 1590_._269_._peg_._690

11. Acetyl-CoA:D-glucosamine-1-phosphate N-acetyltransferase, EC 2.3.1.157
   Acetyl-CoA + D-Glucosamine1-phosphate → CoA + H+ + N-Acetyl-D-glucosamine1-phosphate  (cytosol)
   Genes: 1590_._269_._peg_._707 and 1590_._269_._peg_._707

12. UTP:N-acetyl-alpha-D-glucosamine-1-phosphate uridylyltransferase, EC 2.7.7.23
   UTP + N-Acetyl-D-glucosamine1-phosphate ⇌ PPi + UDP-N-acetylglucosamine  (cytosol)
   Genes: (1590_._269_._peg_._707 and 1590_._269_._peg_._707) or 1590_._269_._peg_._1105

13. UDP-N-acetyl-D-glucosamine 2-epimerase, EC 3.2.1.183, 5.1.3.14
   H2O + UDP-N-acetylglucosamine → UDP + N-Acetyl-D-mannosamine  (cytosol)
   Genes: 1590_._269_._peg_._172

14. UDP-N-acetyl-D-glucosamine 4-epimerase, EC 5.1.3.2, 5.1.3.7
   UDP-N-acetylglucosamine ⇌ UDP-N-acetyl-D-galactosamine  (cytosol)
   Genes: 1590_._269_._peg_._1307 or 1590_._269_._peg_._147 or 1590_._269_._peg_._2443 or 1590_._269_._peg_._573

15. UDP-N-acetyl-D-glucosamine 2-epimerase, EC 5.1.3.14
   UDP-N-acetylglucosamine ⇌ UDP-N-acetyl-D-mannosamine  (cytosol)
   Genes: 1590_._269_._peg_._172

16. ATP:D-galacturonate 1-phosphotransferase, EC 2.7.1.44
   ATP + D-Galacturonate ⇌ ADP + H+ + D-Galacturonate 1-phosphate  (cytosol)
   Genes: 1590_._269_._peg_._2976